Microbial metabolism in diverse environments - Shewanella sp. MTB7 (part 1 of 2)
KEGG pathway shem01120
Organism: Shewanella sp. MTB7 (Prokaryotes > Bacteria > other Gammaproteobacteria > Shewanella)
The steps and any description are KEGG's general ones. This genome's genes are matched to them by orthology.
Only part of this genome's gene assignments is listed here.
Class: Pathway map

Pentose phosphate pathway (Pentose phosphate cycle) (module M00004, complete in this genome)
(1) beta-D-Glucose 6-phosphate <=> D-Glucono-1,5-lactone 6-phosphate. beta-D-Glucose 6-phosphate + NADP+ <=> D-Glucono-1,5-lactone 6-phosphate + NADPH + H+ (R02736, EC 1.1.1.363, 1.1.1.49). Catalysed by glucose-6-phosphate 1-dehydrogenase: zwf (HWQ47_14195). Alternatively: beta-D-Glucose 6-phosphate + NAD+ <=> D-Glucono-1,5-lactone 6-phosphate + NADH + H+ (R10907, EC 1.1.1.363). Catalysed by glucose-6-phosphate 1-dehydrogenase: zwf.
(2) D-Glucono-1,5-lactone 6-phosphate <=> 6-Phospho-D-gluconate. D-Glucono-1,5-lactone 6-phosphate + H2O <=> 6-Phospho-D-gluconate (R02035, EC 3.1.1.31). Catalysed by 6-phosphogluconolactonase: pgl (HWQ47_14190).
(3) 6-Phospho-D-gluconate <=> D-Ribulose 5-phosphate. 6-Phospho-D-gluconate + NADP+ <=> D-Ribulose 5-phosphate + CO2 + NADPH + H+ (R01528, EC 1.1.1.44). Catalysed by 6-phosphogluconate dehydrogenase: gndA (HWQ47_17990). Alternatively: 6-Phospho-D-gluconate + NAD+ <=> D-Ribulose 5-phosphate + CO2 + NADH + H+ (R10221, EC 1.1.1.343). Catalysed by 6-phosphogluconate dehydrogenase: gndA.
(4) D-Ribulose 5-phosphate <=> D-Xylulose 5-phosphate (R01529, EC 5.1.3.1). Catalysed by ribulose-phosphate 3-epimerase: rpe (HWQ47_22440), rpe (HWQ47_25630).
(5) From the product of step 3: D-Ribulose 5-phosphate <=> D-Ribose 5-phosphate. D-Ribose 5-phosphate <=> D-Ribulose 5-phosphate (R01056, EC 5.3.1.6). Catalysed by ribose 5-phosphate isomerase A: rpiA (HWQ47_05985).
(6) D-Ribose 5-phosphate + D-Xylulose 5-phosphate <=> Sedoheptulose 7-phosphate + D-Glyceraldehyde 3-phosphate. Sedoheptulose 7-phosphate + D-Glyceraldehyde 3-phosphate <=> D-Ribose 5-phosphate + D-Xylulose 5-phosphate (R01641, EC 2.2.1.1). Catalysed by transketolase: tkt (HWQ47_21515).
(7) Sedoheptulose 7-phosphate + D-Glyceraldehyde 3-phosphate <=> D-Erythrose 4-phosphate + D-Fructose 6-phosphate (R08575, EC 2.2.1.2). Catalysed by transaldolase: tal (HWQ47_07700).
(8) D-Erythrose 4-phosphate + D-Xylulose 5-phosphate <=> D-Fructose 6-phosphate + D-Glyceraldehyde 3-phosphate. D-Fructose 6-phosphate + D-Glyceraldehyde 3-phosphate <=> D-Erythrose 4-phosphate + D-Xylulose 5-phosphate (R01067, EC 2.2.1.1). Catalysed by transketolase: tkt.
(9) D-Fructose 6-phosphate <=> alpha-D-Glucose 6-phosphate. alpha-D-Glucose 6-phosphate <=> D-Fructose 6-phosphate (R13199, EC 5.3.1.9). Catalysed by glucose-6-phosphate isomerase: pgi (HWQ47_07695).
(10) alpha-D-Glucose 6-phosphate <=> beta-D-Glucose 6-phosphate (R02739, EC 5.3.1.9). Catalysed by glucose-6-phosphate isomerase: pgi.

Methylcitrate cycle (module M00982, complete in this genome)
(1) Oxaloacetate + Propanoyl-CoA <=> 2-Methylcitrate. 2-Methylcitrate + CoA <=> Propanoyl-CoA + Oxaloacetate + H2O (R00931, EC 2.3.3.5). Catalysed by 2-methylcitrate synthase: prpC (HWQ47_13980).
(2) 2-Methylcitrate <=> 2-Methyl-trans-aconitate. 2-Methylcitrate <=> 2-Methyl-trans-aconitate + H2O (R11263, EC 4.2.1.117). Catalysed by 2-methylcitrate dehydratase (2-methyl-trans-aconitate forming): acnD (HWQ47_13975).
(3) 2-Methyl-trans-aconitate <=> (Z)-But-2-ene-1,2,3-tricarboxylate (R11264, EC 5.3.3.-). Catalysed by 2-methylaconitate isomerase: prpF (HWQ47_13970).
(4) (Z)-But-2-ene-1,2,3-tricarboxylate <=> (2S,3R)-3-Hydroxybutane-1,2,3-tricarboxylate. (2S,3R)-3-Hydroxybutane-1,2,3-tricarboxylate <=> (Z)-But-2-ene-1,2,3-tricarboxylate + H2O (R04425, EC 4.2.1.99). Catalysed by aconitate hydratase 2 / 2-methylisocitrate dehydratase: acnB (HWQ47_25205).
(5) (2S,3R)-3-Hydroxybutane-1,2,3-tricarboxylate <=> Succinate. (2S,3R)-3-Hydroxybutane-1,2,3-tricarboxylate <=> Pyruvate + Succinate (R00409, EC 4.1.3.30). Catalysed by methylisocitrate lyase: prpB (HWQ47_13985).
(6) Succinate <=> Fumarate. Quinone + Succinate <=> Hydroquinone + Fumarate (R02164, EC 1.3.5.1). Catalysed by succinate dehydrogenase flavoprotein subunit: sdhA (HWQ47_16255); succinate dehydrogenase cytochrome b subunit: sdhC (HWQ47_16265); succinate dehydrogenase membrane anchor subunit: sdhD (HWQ47_16260).
(7) Fumarate <=> (S)-Malate. (S)-Malate <=> Fumarate + H2O (R01082, EC 4.2.1.2). Catalysed by fumarate hydratase, class I: HWQ47_12580.
(8) (S)-Malate <=> Oxaloacetate. (S)-Malate + NAD+ <=> Oxaloacetate + NADH + H+ (R00342, EC 1.1.1.37). Catalysed by malate dehydrogenase: mdh (HWQ47_06400).

Assimilatory sulfate reduction, sulfate => H2S (module M00176, complete in this genome)
(1) Sulfate <=> Adenylyl sulfate. ATP + Sulfate <=> Diphosphate + Adenylyl sulfate (R00529, EC 2.7.7.4). Catalysed by sulfate adenylyltransferase subunit 1: cysN (HWQ47_09625); sulfate adenylyltransferase subunit 2: cysD (HWQ47_09620).
(2) Adenylyl sulfate <=> 3'-Phosphoadenylyl sulfate. ATP + Adenylyl sulfate <=> ADP + 3'-Phosphoadenylyl sulfate (R00509, EC 2.7.1.25). Catalysed by adenylylsulfate kinase: cysC (HWQ47_09635).
(3) 3'-Phosphoadenylyl sulfate <=> Sulfite. Thioredoxin + 3'-Phosphoadenylyl sulfate <=> Thioredoxin disulfide + Sulfite + Adenosine 3',5'-bisphosphate (R02021, EC 1.8.4.8). Catalysed by phosphoadenosine phosphosulfate reductase: HWQ47_04340.
(4) Sulfite <=> Hydrogen sulfide. Hydrogen sulfide + 3 NADP+ + 3 H2O <=> Sulfite + 3 NADPH + 3 H+ (R00858, EC 1.8.1.2). Catalysed by sulfite reductase (NADPH) hemoprotein beta-component: cysI (HWQ47_04335).

Dissimilatory nitrate reduction, nitrate => ammonia (module M00530, complete in this genome)
(1) Nitrate => Nitrite. Nitrite + Acceptor + H2O <=> Nitrate + Reduced acceptor (R00798, EC 1.7.99.-). Catalysed by nitrate reductase (cytochrome): napA (HWQ47_03940), napA (HWQ47_14880). Alternatively: 2 Ferrocytochrome + Nitrate <=> 2 Ferricytochrome + Nitrite + H2O (R03071, EC 1.9.6.1). Catalysed by nitrate reductase (cytochrome): napA.
(2) Nitrite <=> Ammonia. Ammonia + 3 NAD+ + 2 H2O <=> Nitrite + 3 NADH + 3 H+ (R00787, EC 1.7.1.15). Catalysed by nitrite reductase (NADH) large subunit: nirB (HWQ47_16065); nitrite reductase (NADH) small subunit: nirD (HWQ47_16060). Alternatively: Ammonia + 2 H2O + 6 Ferricytochrome c <=> Nitrite + 6 Ferrocytochrome c + 6 H+ (R05712, EC 1.7.2.2). Catalysed by nitrite reductase (cytochrome c-552): nrfA (HWQ47_06065).

Phosphate acetyltransferase-acetate kinase pathway, acetyl-CoA => acetate (module M00579, complete in this genome)
(1) Acetyl-CoA <=> Acetyl phosphate. Acetyl-CoA + Orthophosphate <=> CoA + Acetyl phosphate (R00230, EC 2.3.1.8). Catalysed by phosphate acetyltransferase: pta (HWQ47_17615); phosphate acetyltransferase: pta (HWQ47_10595).
(2) Acetyl phosphate <=> Acetate. ATP + Acetate <=> ADP + Acetyl phosphate (R00315, EC 2.7.2.1). Catalysed by acetate kinase: ackA (HWQ47_10600).

Reductive pentose phosphate cycle (Calvin cycle) (module M00165, partly present)
(1) CO2 + D-Ribulose 1,5-bisphosphate <=> 3-Phospho-D-glycerate. Reaction R00024.
(2) 3-Phospho-D-glycerate <=> 3-Phospho-D-glyceroyl phosphate. Reaction R01512.
(3) 3-Phospho-D-glyceroyl phosphate <=> D-Glyceraldehyde 3-phosphate. Reaction R01061 or R01063.
(4) D-Glyceraldehyde 3-phosphate <=> Glycerone phosphate (R01015, EC 5.3.1.1). Catalysed by triosephosphate isomerase (TIM): tpiA (HWQ47_20315).
(5) D-Glyceraldehyde 3-phosphate + Glycerone phosphate <=> D-Fructose 1,6-bisphosphate. D-Fructose 1,6-bisphosphate <=> Glycerone phosphate + D-Glyceraldehyde 3-phosphate (R01068, EC 4.1.2.13). Catalysed by fructose-bisphosphate aldolase, class II: fba (HWQ47_21500).
(6) D-Fructose 1,6-bisphosphate <=> D-Fructose 6-phosphate. D-Fructose 1,6-bisphosphate + H2O <=> D-Fructose 6-phosphate + Orthophosphate (R00762, EC 3.1.3.11). Catalysed by fructose-1,6-bisphosphatase I: HWQ47_21940.
(7) D-Fructose 6-phosphate + D-Glyceraldehyde 3-phosphate <=> D-Erythrose 4-phosphate + D-Xylulose 5-phosphate. Reaction R01067 (tkt), as in step 8 of module M00004.
(8) D-Erythrose 4-phosphate + Glycerone phosphate <=> Sedoheptulose 1,7-bisphosphate. Sedoheptulose 1,7-bisphosphate <=> Glycerone phosphate + D-Erythrose 4-phosphate (R01829, EC 4.1.2.13). Catalysed by fructose-bisphosphate aldolase, class II: fba.
(9) From the product of step 7: D-Erythrose 4-phosphate + D-Fructose 6-phosphate <=> Sedoheptulose 7-phosphate + D-Glyceraldehyde 3-phosphate. Reaction R08575 (tal), as in step 7 of module M00004.
(10) From the product of step 8: Sedoheptulose 1,7-bisphosphate <=> Sedoheptulose 7-phosphate. Reaction R01845.
(11) Sedoheptulose 7-phosphate + D-Glyceraldehyde 3-phosphate <=> D-Ribose 5-phosphate + D-Xylulose 5-phosphate. Reaction R01641 (tkt), as in step 6 of module M00004.
(12) D-Ribose 5-phosphate <=> D-Ribulose 5-phosphate. Reaction R01056 (rpiA), as in step 5 of module M00004.
(13) From the product of step 11: D-Xylulose 5-phosphate <=> D-Ribulose 5-phosphate. Reaction R01529 (rpe), as in step 4 of module M00004.
(14) D-Ribulose 5-phosphate <=> D-Ribulose 1,5-bisphosphate. Reaction R01523.

Reductive citrate cycle (Arnon-Buchanan cycle) (module M00173, partly present)
(1) Acetyl-CoA <=> Pyruvate. Reaction R01196 or R10866.
(2) Pyruvate <=> Phosphoenolpyruvate. Reaction R00199 or R00206.
(3) Phosphoenolpyruvate <=> Oxaloacetate. Orthophosphate + Oxaloacetate <=> H2O + Phosphoenolpyruvate + CO2 (R00345, EC 4.1.1.31). Catalysed by phosphoenolpyruvate carboxylase: ppc (HWQ47_25725).
(4) Oxaloacetate <=> (S)-Malate. Reaction R00342 (mdh), as in step 8 of module M00982.
(5) (S)-Malate <=> Fumarate. Reaction R01082 (HWQ47_12580), as in step 7 of module M00982.
(6) Fumarate <=> Succinate. Reaction R02164 (sdhA, sdhC, sdhD), as in step 6 of module M00982.
(7) Succinate <=> Succinyl-CoA. ATP + Succinate + CoA <=> ADP + Orthophosphate + Succinyl-CoA (R00405, EC 6.2.1.5). Catalysed by succinyl-CoA synthetase alpha subunit: sucD (HWQ47_16230); succinyl-CoA synthetase beta subunit: sucC (HWQ47_16235).
(8) Succinyl-CoA <=> 2-Oxoglutarate. Reaction R01197.
(9) 2-Oxoglutarate <=> Isocitrate. Isocitrate + NADP+ <=> 2-Oxoglutarate + CO2 + NADPH + H+ (R00267, EC 1.1.1.42). Catalysed by isocitrate dehydrogenase: HWQ47_15040.
(10) Isocitrate <=> cis-Aconitate. Isocitrate <=> cis-Aconitate + H2O (R01900, EC 4.2.1.3). Catalysed by aconitate hydratase 2 / 2-methylisocitrate dehydratase: acnB.
(11) cis-Aconitate <=> Citrate. Citrate <=> cis-Aconitate + H2O (R01325, EC 4.2.1.3). Catalysed by aconitate hydratase 2 / 2-methylisocitrate dehydratase: acnB.
(12) Citrate <=> (3S)-Citryl-CoA. Reaction R01322.
(13) (3S)-Citryl-CoA <=> Oxaloacetate + Acetyl-CoA. Reaction R00354.

Further reactions
- Acetyl-CoA <=> Malonyl-CoA. ATP + Acetyl-CoA + HCO3- <=> ADP + Orthophosphate + Malonyl-CoA (R00742, EC 6.4.1.2). Catalysed by acetyl-CoA carboxylase, biotin carboxylase subunit: accC (HWQ47_03190); acetyl-CoA carboxylase biotin carboxyl carrier protein: accB (HWQ47_03195).
- 3-Hydroxypropionyl-CoA <=> Propenoyl-CoA. 3-Hydroxypropionyl-CoA <=> Propenoyl-CoA + H2O (R03045, EC 4.2.1.17). Catalysed by 3-hydroxyacyl-CoA dehydrogenase / enoyl-CoA hydratase / 3-hydroxybutyryl-CoA epimerase: fadJ (HWQ47_10075); 3-hydroxyacyl-CoA dehydrogenase / enoyl-CoA hydratase / 3-hydroxybutyryl-CoA epimerase / enoyl-CoA isomerase: fadB (HWQ47_00160).
- Crotonoyl-CoA <=> (S)-3-Hydroxybutanoyl-CoA. (S)-3-Hydroxybutanoyl-CoA <=> Crotonoyl-CoA + H2O (R03026, EC 4.2.1.17). Catalysed by 3-hydroxyacyl-CoA dehydrogenase / enoyl-CoA hydratase / 3-hydroxybutyryl-CoA epimerase: fadJ; 3-hydroxyacyl-CoA dehydrogenase / enoyl-CoA hydratase / 3-hydroxybutyryl-CoA epimerase / enoyl-CoA isomerase: fadB.
- (S)-3-Hydroxybutanoyl-CoA <=> Acetoacetyl-CoA. (S)-3-Hydroxybutanoyl-CoA + NAD+ <=> Acetoacetyl-CoA + NADH + H+ (R01975, EC 1.1.1.35). Catalysed by 3-hydroxyacyl-CoA dehydrogenase / enoyl-CoA hydratase / 3-hydroxybutyryl-CoA epimerase: fadJ; 3-hydroxyacyl-CoA dehydrogenase / enoyl-CoA hydratase / 3-hydroxybutyryl-CoA epimerase / enoyl-CoA isomerase: fadB.
- Acetoacetyl-CoA <=> Acetyl-CoA. 2 Acetyl-CoA <=> CoA + Acetoacetyl-CoA (R00238, EC 2.3.1.16, 2.3.1.9). Catalysed by acetyl-CoA C-acetyltransferase: HWQ47_17230; acetyl-CoA acyltransferase: fadA (HWQ47_00155), fadI (HWQ47_10070).
- 2-Hydroxymuconate semialdehyde <=> 2-Hydroxymuconate. 2-Hydroxymuconate semialdehyde + NAD+ + H2O <=> 2-Hydroxymuconate + NADH + H+ (R02762, EC 1.2.1.85). Catalysed by aminomuconate-semialdehyde/2-hydroxymuconate-6-semialdehyde dehydrogenase: HWQ47_18540.
- 4-Hydroxy-2-oxopentanoate <=> Pyruvate + Acetaldehyde. Acetaldehyde + Pyruvate <=> 4-Hydroxy-2-oxopentanoate (R00750, EC 4.1.3.39). Catalysed by 4-hydroxy-2-oxovalerate/4-hydroxy-2-oxohexanoate aldolase: dmpG (HWQ47_08245).
- Acetaldehyde <=> Acetyl-CoA. Acetaldehyde + CoA + NAD+ <=> Acetyl-CoA + NADH + H+ (R00228, EC 1.2.1.10). Catalysed by acetaldehyde dehydrogenase / alcohol dehydrogenase: adhE (HWQ47_12680).
- 2-Hydroxy-5-methyl-cis,cis-muconic semialdehyde <=> 2-Hydroxy-5-methyl-cis,cis-muconate. 2-Hydroxy-5-methyl-cis,cis-muconic semialdehyde + NAD+ + H2O <=> 2-Hydroxy-5-methyl-cis,cis-muconate + NADH + H+ (R05353, EC 1.2.1.85). Catalysed by aminomuconate-semialdehyde/2-hydroxymuconate-6-semialdehyde dehydrogenase: HWQ47_18540.
- 4-Hydroxy-2-oxohexanoic acid <=> Pyruvate + Propanal. Propanal + Pyruvate <=> 4-Hydroxy-2-oxohexanoic acid (R05298, EC 4.1.3.43). Catalysed by 4-hydroxy-2-oxovalerate/4-hydroxy-2-oxohexanoate aldolase: dmpG.
- Oxaloacetate + Acetyl-CoA <=> Citrate. Citrate + CoA <=> Acetyl-CoA + H2O + Oxaloacetate (R00351, EC 2.3.3.1, 2.3.3.5). Catalysed by citrate synthase: HWQ47_16270; 2-methylcitrate synthase: prpC.
- Isocitrate <=> Oxalosuccinate. Isocitrate + NADP+ <=> Oxalosuccinate + NADPH + H+ (R01899, EC 1.1.1.42). Catalysed by isocitrate dehydrogenase: HWQ47_15040.
- Oxalosuccinate <=> 2-Oxoglutarate. Oxalosuccinate <=> 2-Oxoglutarate + CO2 (R00268, EC 1.1.1.42). Catalysed by isocitrate dehydrogenase: HWQ47_15040.
- 2-Oxoglutarate <=> L-Glutamate. L-Glutamate + NADP+ + H2O <=> 2-Oxoglutarate + Ammonia + NADPH + H+ (R00248, EC 1.4.1.13, 1.4.1.4). Catalysed by glutamate dehydrogenase (NADP+): gdhA (HWQ47_17590); glutamate synthase (NADPH) large chain: gltB (HWQ47_07385).
- 5-Aminopentanoate <=> 5-Oxopentanoate. 5-Aminopentanoate + 2-Oxoglutarate <=> 5-Oxopentanoate + L-Glutamate (R02274, EC 2.6.1.48). Catalysed by 4-aminobutyrate aminotransferase / (S)-3-amino-2-methylpropionate transaminase / 5-aminovalerate transaminase: gabT (HWQ47_22465).
- L-Lysine <=> D-Lysine (R00460, EC 5.1.1.10). Catalysed by amino-acid racemase: alr (HWQ47_07210).
- Glycine <=> L-Serine. 5,10-Methylenetetrahydrofolate + Glycine + H2O <=> Tetrahydrofolate + L-Serine (R00945, EC 2.1.2.1). Catalysed by glycine hydroxymethyltransferase: HWQ47_08195.
- 2-Phospho-D-glycerate <=> Phosphoenolpyruvate. 2-Phospho-D-glycerate <=> Phosphoenolpyruvate + H2O (R00658, EC 4.2.1.11). Catalysed by enolase 1/2/3: eno (HWQ47_19145).
- 5-Carboxy-2-pentenoyl-CoA <=> (3S)-3-Hydroxyadipyl-CoA. 5-Carboxy-2-pentenoyl-CoA + H2O <=> (3S)-3-Hydroxyadipyl-CoA (R06942, EC 4.2.1.17). Catalysed by 3-hydroxyacyl-CoA dehydrogenase / enoyl-CoA hydratase / 3-hydroxybutyryl-CoA epimerase: fadJ; 3-hydroxyacyl-CoA dehydrogenase / enoyl-CoA hydratase / 3-hydroxybutyryl-CoA epimerase / enoyl-CoA isomerase: fadB.
- (3S)-3-Hydroxyadipyl-CoA <=> 3-Oxoadipyl-CoA. (3S)-3-Hydroxyadipyl-CoA + NAD+ <=> 3-Oxoadipyl-CoA + NADH + H+ (R06941, EC 1.1.1.35). Catalysed by 3-hydroxyacyl-CoA dehydrogenase / enoyl-CoA hydratase / 3-hydroxybutyryl-CoA epimerase: fadJ; 3-hydroxyacyl-CoA dehydrogenase / enoyl-CoA hydratase / 3-hydroxybutyryl-CoA epimerase / enoyl-CoA isomerase: fadB.
- 3-Oxoadipyl-CoA <=> Succinyl-CoA. Succinyl-CoA + Acetyl-CoA <=> CoA + 3-Oxoadipyl-CoA (R00829, EC 2.3.1.16). Catalysed by acetyl-CoA acyltransferase: fadA, fadI.
- Acetate <=> Acetyl-CoA. ATP + Acetate + CoA <=> AMP + Diphosphate + Acetyl-CoA (R00235, EC 6.2.1.1). Catalysed by acetyl-CoA synthetase: acs (HWQ47_15160).
- 10-Formyltetrahydrofolate <=> 5,10-Methenyltetrahydrofolate. 5,10-Methenyltetrahydrofolate + H2O <=> 10-Formyltetrahydrofolate + H+ (R01655, EC 3.5.4.9). Catalysed by methylenetetrahydrofolate dehydrogenase (NADP+) / methenyltetrahydrofolate cyclohydrolase: folD (HWQ47_17400).
- 5,10-Methenyltetrahydrofolate <=> 5,10-Methylenetetrahydrofolate. 5,10-Methylenetetrahydrofolate + NADP+ <=> 5,10-Methenyltetrahydrofolate + NADPH (R01220, EC 1.5.1.5). Catalysed by methylenetetrahydrofolate dehydrogenase (NADP+) / methenyltetrahydrofolate cyclohydrolase: folD.
- 5,10-Methylenetetrahydrofolate <=> 5-Methyltetrahydrofolate. 5-Methyltetrahydrofolate + NAD+ <=> 5,10-Methylenetetrahydrofolate + NADH + H+ (R07168, EC 1.5.1.54). Catalysed by methylenetetrahydrofolate reductase (NADH): metF (HWQ47_03445).
- (2R)-3-Sulfolactate <=> 3-Sulfopyruvate. (2R)-3-Sulfolactate + NAD+ <=> 3-Sulfopyruvate + NADH + H+ (R07136, EC 1.1.1.37). Catalysed by malate dehydrogenase: mdh.
- L-Aspartate <=> 4-Phospho-L-aspartate. ATP + L-Aspartate <=> ADP + 4-Phospho-L-aspartate (R00480, EC 2.7.2.4). Catalysed by aspartate kinase: lysC (HWQ47_21920); bifunctional aspartokinase / homoserine dehydrogenase 1: thrA (HWQ47_07650).
- 3-Oxopropanoate <=> Acetyl-CoA. 3-Oxopropanoate + CoA + NAD+ <=> Acetyl-CoA + CO2 + NADH + H+ (R00705, EC 1.2.1.18, 1.2.1.27). Catalysed by malonate-semialdehyde dehydrogenase (acetylating) / methylmalonate-semialdehyde dehydrogenase: HWQ47_06865.
- 3-Oxopropanoate <=> Acetyl-CoA. 3-Oxopropanoate + CoA + NADP+ <=> Acetyl-CoA + CO2 + NADPH + H+ (R00706, EC 1.2.1.18). Catalysed by malonate-semialdehyde dehydrogenase (acetylating) / methylmalonate-semialdehyde dehydrogenase: HWQ47_06865.
- 6-Phospho-D-gluconate <=> 2-Dehydro-3-deoxy-6-phospho-D-gluconate. 6-Phospho-D-gluconate <=> 2-Dehydro-3-deoxy-6-phospho-D-gluconate + H2O (R02036, EC 4.2.1.12). Catalysed by phosphogluconate dehydratase: edd (HWQ47_14185).
